AGORA2 Escherichia coli HS: Glutathione metabolism
Organism: Escherichia coli HS
11 reactions and 25 genes.

reaction | equation | compartment | EC | gene rule | PMID
AMPTASECG: Alanyl Aminopeptidase (Cys-Gly) | L-cysteinylglycine + H2O => L-cysteine + Glycine | cytosol | 3.4.11.1, 3.4.11.2, 3.4.11.23, 3.4.13.-, 3.4.13.18 | (ECHS_RS00845 or WP_001018194.1) or ECHS_RS22230 or ECHS_RS12475 or ECHS_RS05095 or ECHS_RS01315 or ECHS_RS04340 or (ECHS_RS13200 or WP_000133580.1) or (ECHS_RS04340 or ECHS_RS22450) | -
GLUCYS: Gamma-Glutamylcysteine Synthetase | ATP + L-cysteine + L-glutamate => ADP + gamma-L-Glutamyl-L-cysteine + H+ + phosphate | cytosol | 6.3.2.2 | ECHS_RS13925 or WP_000611804.1 or WP_001130658.1 | -
GTHS: Glutathione Synthetase | ATP + gamma-L-Glutamyl-L-cysteine + Glycine => ADP + Reduced glutathione + H+ + phosphate | cytosol | 6.3.2.3 | ECHS_RS15325 or WP_000593273.1 | -
GOR: Glutathione: 15-HPETE oxidoreductase | 15(S)-HPETE(1-) + 2 Reduced glutathione <=> Oxidized glutathione + H2O + (15S)-15-Hydroxy-5,8,11-cis-13-trans-eicosatetraenoate | cytosol | - | ECHS_RS08870 or WP_001154183.1 | -
GTHRD: glutathione disulfide reductase | 2 Reduced glutathione + NADP+ <=> Oxidized glutathione + H+ + NADPH | cytosol | 1.8.1.7 | ECHS_RS18215 or WP_000160812.1 | -
GTHP: Glutathione Peroxidase | 2 Reduced glutathione + Hydrogen peroxide => Oxidized glutathione + 2 H2O | cytosol | 1.11.1.9 | (WP_001154183.1 or ECHS_RS08870) or (WP_001154183.1 or ECHS_RS08870) | -
OPAHir: 5-Oxoproline Amidohydrolase (ATP-Hydrolysing) (Ir) | 5-oxoprolinate + ATP + 2 H2O => ADP + L-glutamate + H+ + phosphate | cytosol | 3.5.2.9 | ECHS_RS15275 or WP_000105571.1 | -
5GLUP5T1: (5-Glutamyl)-peptide:amino-acid 5-glutamyltransferase | L-3-Cyanoalanine + L-glutamate + H+ <=> gamma-Glutamyl-beta-cyanoalanine + H2O | cytosol | 2.3.2.2 | ECHS_RS17940 or WP_000595084.1 or ECHS_RS10515 | -
5GLUP5T2: (5-Glutamyl)-peptide:amino-acid 5-glutamyltransferase | L-3-Cyanoalanine + L-glutamate + 2 H+ => gamma-Glutamyl-3-aminopropiononitrile + CO2 + H2O | cytosol | 2.3.2.2 | ECHS_RS17940 or WP_000595084.1 or ECHS_RS10515 | -
GGTA: Gamma-glutamyltransferase | L-cysteinylglycine + L-glutamate => Reduced glutathione + H2O | cytosol | 2.3.2.2 | ECHS_RS10515 or WP_000595084.1 or ECHS_RS17940 | -
TPTHOR: trypanothione:hydroperoxide oxidoreductase | N1,N8-Bis(glutathionyl)spermidine + Hydroperoxide <=> H2O + ROH + Trypanothione disulfide | cytosol | - | WP_001068682.1 | -